Degradation of aromatic compounds - Azotobacter vinelandii DJ
KEGG pathway avn01220
Organism: Azotobacter vinelandii DJ (Prokaryotes > Bacteria > other Gammaproteobacteria > Azotobacter)
Genes are placed on KEGG's reference pathway by orthology. The organism may not use every step.
Class: Pathway map

[Catechol meta-cleavage, catechol => acetyl-CoA / 4-methylcatechol => propanoyl-CoA (module M00569, complete in this genome)]
(1) Catechol => 2-Hydroxymuconate semialdehyde. Catechol + Oxygen <=> 2-Hydroxymuconate semialdehyde (R00816, EC 1.13.11.2). Catalysed by catechol 2,3-dioxygenase: xylE (Avin_08720), dmpB (Avin_08800), lapB (Avin_30770).
(2) 2-Hydroxymuconate semialdehyde => 2-Hydroxymuconate. 2-Hydroxymuconate semialdehyde + NAD+ + H2O <=> 2-Hydroxymuconate + NADH + H+ (R02762, EC 1.2.1.85). Catalysed by aminomuconate-semialdehyde/2-hydroxymuconate-6-semialdehyde dehydrogenase: xylG (Avin_08730), lapC (Avin_30620).
(3) 2-Hydroxymuconate <=> gamma-Oxalocrotonate (R03966, EC 5.3.2.6). Catalysed by 4-oxalocrotonate tautomerase: xylH (Avin_08690), dmpI (Avin_08790), lapI (Avin_30590), Avin_45080.
(4) gamma-Oxalocrotonate => 2-Hydroxy-2,4-pentadienoate. gamma-Oxalocrotonate <=> 2-Hydroxy-2,4-pentadienoate + CO2 (R02602, EC 4.1.1.77). Catalysed by 2-oxo-3-hexenedioate decarboxylase: xylI (Avin_08680), lapH (Avin_30600).
(5) 2-Hydroxy-2,4-pentadienoate => 4-Hydroxy-2-oxopentanoate. 2-Hydroxy-2,4-pentadienoate + H2O <=> 4-Hydroxy-2-oxopentanoate (R02601, EC 4.2.1.80). Catalysed by 2-keto-4-pentenoate hydratase: mhpD (Avin_15110), Avin_42150; 2-oxopent-4-enoate/cis-2-oxohex-4-enoate hydratase: xylJ (Avin_08670), lapE (Avin_30610).
(6) 4-Hydroxy-2-oxopentanoate => Pyruvate + Acetaldehyde. Acetaldehyde + Pyruvate <=> 4-Hydroxy-2-oxopentanoate (R00750, EC 4.1.3.39). Catalysed by 4-hydroxy 2-oxovalerate aldolase: xylK (Avin_08740), mphE (Avin_15130), Avin_42120; 4-hydroxy-2-oxovalerate/4-hydroxy-2-oxohexanoate aldolase: lapG (Avin_30570).
(7) Acetaldehyde => Acetyl-CoA. Acetaldehyde + CoA + NAD+ <=> Acetyl-CoA + NADH + H+ (R00228, EC 1.2.1.10). Catalysed by acetaldehyde dehydrogenase: xylQ (Avin_08700), mhpF (Avin_15120), Avin_42130; acetaldehyde/propanal dehydrogenase: lapF (Avin_30580).
(8) New starting compound: 4-Methylcatechol => 2-Hydroxy-5-methyl-cis,cis-muconic semialdehyde. 4-Methylcatechol + Oxygen <=> 2-Hydroxy-5-methyl-cis,cis-muconic semialdehyde (R05295, EC 1.13.11.2). Catalysed by catechol 2,3-dioxygenase: xylE, dmpB, lapB.
(9) 2-Hydroxy-5-methyl-cis,cis-muconic semialdehyde => 2-Hydroxy-5-methyl-cis,cis-muconate. 2-Hydroxy-5-methyl-cis,cis-muconic semialdehyde + NAD+ + H2O <=> 2-Hydroxy-5-methyl-cis,cis-muconate + NADH + H+ (R05353, EC 1.2.1.85). Catalysed by aminomuconate-semialdehyde/2-hydroxymuconate-6-semialdehyde dehydrogenase: xylG, lapC.
(10) 2-Hydroxy-5-methyl-cis,cis-muconate <=> 2-Oxo-5-methyl-cis-muconate (R05389, EC 5.3.2.6). Catalysed by 4-oxalocrotonate tautomerase: xylH, dmpI, lapI, Avin_45080.
(11) 2-Oxo-5-methyl-cis-muconate => 2-Hydroxy-cis-hex-2,4-dienoate. 2-Oxo-5-methyl-cis-muconate <=> 2-Hydroxy-cis-hex-2,4-dienoate + CO2 (R05374, EC 4.1.1.77). Catalysed by 2-oxo-3-hexenedioate decarboxylase: xylI, lapH.
(12) 2-Hydroxy-cis-hex-2,4-dienoate => 4-Hydroxy-2-oxohexanoic acid. 2-Hydroxy-cis-hex-2,4-dienoate + H2O <=> 4-Hydroxy-2-oxohexanoic acid (R05864, EC 4.2.1.132). Catalysed by 2-oxopent-4-enoate/cis-2-oxohex-4-enoate hydratase: xylJ, lapE.
(13) 4-Hydroxy-2-oxohexanoic acid => Pyruvate + Propanal. Propanal + Pyruvate <=> 4-Hydroxy-2-oxohexanoic acid (R05298, EC 4.1.3.43). Catalysed by 4-hydroxy-2-oxovalerate/4-hydroxy-2-oxohexanoate aldolase: lapG.
(14) Propanal => Propanoyl-CoA. Propanal + NAD+ + CoA <=> Propanoyl-CoA + NADH + H+ (R09097, EC 1.2.1.87). Catalysed by acetaldehyde/propanal dehydrogenase: lapF.

[Benzoate degradation, benzoate => catechol / methylbenzoate => methylcatechol (module M00551, complete in this genome)]
(1) Benzoate => (1R,6S)-1,6-Dihydroxycyclohexa-2,4-diene-1-carboxylate. Benzoate + NADH + H+ + Oxygen <=> (1R,6S)-1,6-Dihydroxycyclohexa-2,4-diene-1-carboxylate + NAD+ (R05621, EC 1.14.12.10). Catalysed by benzoate/toluate 1,2-dioxygenase subunit alpha: benA (Avin_08590); benzoate/toluate 1,2-dioxygenase subunit beta: benB (Avin_08600); benzoate/toluate 1,2-dioxygenase reductase component: benC (Avin_08610).
(2) (1R,6S)-1,6-Dihydroxycyclohexa-2,4-diene-1-carboxylate => Catechol. (1R,6S)-1,6-Dihydroxycyclohexa-2,4-diene-1-carboxylate + NAD+ <=> Catechol + NADH + CO2 + H+ (R00813, EC 1.3.1.25). Catalysed by dihydroxycyclohexadiene carboxylate dehydrogenase: benD (Avin_08620).
(3) New starting compound: Toluate => cis-1,2-Dihydroxy-4-methylcyclohexa-3,5-diene-1-carboxylate. Toluate + Oxygen + NADH + H+ <=> cis-1,2-Dihydroxy-4-methylcyclohexa-3,5-diene-1-carboxylate + NAD+ (R05290, EC 1.14.12.-). Catalysed by benzoate/toluate 1,2-dioxygenase subunit alpha: benA; benzoate/toluate 1,2-dioxygenase subunit beta: benB; benzoate/toluate 1,2-dioxygenase reductase component: benC.
(4) cis-1,2-Dihydroxy-4-methylcyclohexa-3,5-diene-1-carboxylate => 4-Methylcatechol. cis-1,2-Dihydroxy-4-methylcyclohexa-3,5-diene-1-carboxylate + NAD+ <=> 4-Methylcatechol + CO2 + NADH + H+ (R05292, EC 1.3.1.67). Catalysed by dihydroxycyclohexadiene carboxylate dehydrogenase: benD.
(5) New starting compound: o-Toluate => 1,2-Dihydroxy-6-methylcyclohexa-3,5-dienecarboxylate. o-Toluate + Oxygen + NADH + H+ <=> 1,2-Dihydroxy-6-methylcyclohexa-3,5-dienecarboxylate + NAD+ (R05428, EC 1.14.12.-). Catalysed by benzoate/toluate 1,2-dioxygenase subunit alpha: benA; benzoate/toluate 1,2-dioxygenase subunit beta: benB; benzoate/toluate 1,2-dioxygenase reductase component: benC.
(6) 1,2-Dihydroxy-6-methylcyclohexa-3,5-dienecarboxylate => 2,3-Dihydroxytoluene. 1,2-Dihydroxy-6-methylcyclohexa-3,5-dienecarboxylate + NAD+ <=> 2,3-Dihydroxytoluene + NADH + CO2 + H+ (R05314, EC 1.3.1.68). Catalysed by dihydroxycyclohexadiene carboxylate dehydrogenase: benD.
(7) New starting compound: m-Methylbenzoate => 1,6-Dihydroxy-5-methylcyclohexa-2,4-dienecarboxylate. m-Methylbenzoate + NADH + Oxygen + H+ <=> 1,6-Dihydroxy-5-methylcyclohexa-2,4-dienecarboxylate + NAD+ (R05665, EC 1.14.12.-). Catalysed by benzoate/toluate 1,2-dioxygenase subunit alpha: benA; benzoate/toluate 1,2-dioxygenase subunit beta: benB; benzoate/toluate 1,2-dioxygenase reductase component: benC.
(8) 1,6-Dihydroxy-5-methylcyclohexa-2,4-dienecarboxylate => 2,3-Dihydroxytoluene. 1,6-Dihydroxy-5-methylcyclohexa-2,4-dienecarboxylate + NAD+ <=> 2,3-Dihydroxytoluene + CO2 + NADH + H+ (R05309, EC 1.3.1.-). Catalysed by dihydroxycyclohexadiene carboxylate dehydrogenase: benD.

[Benzene degradation, benzene => catechol (module M00548, complete in this genome)]
(1) Benzene => Phenol. Benzene + Oxygen + NADH + H+ <=> Phenol + NAD+ + H2O (R10042, EC 1.14.13.244). Catalysed by phenol/toluene 2-monooxygenase (NADH) P3/A3: dmpN (Avin_08830), lapN (Avin_30730); phenol/toluene 2-monooxygenase (NADH) P1/A1: dpmL (Avin_08850), lapL (Avin_30750); phenol/toluene 2-monooxygenase (NADH) P2/A2: dmpM (Avin_08840), lapM (Avin_30740); phenol/toluene 2-monooxygenase (NADH) P4/A4: dmpO (Avin_08820), lapO (Avin_30720); phenol/toluene 2-monooxygenase (NADH) P5/A5: dmpP (Avin_08810), lapP (Avin_30710); phenol/toluene 2-monooxygenase (NADH) P0/A0: dmpK (Avin_08860), lapK (Avin_30760).
(2) Phenol => Catechol. Phenol + Oxygen + NADH + H+ <=> Catechol + NAD+ + H2O (R10043, EC 1.14.13.244). Catalysed by phenol/toluene 2-monooxygenase (NADH) P3/A3: dmpN, lapN; phenol/toluene 2-monooxygenase (NADH) P1/A1: dpmL, lapL; phenol/toluene 2-monooxygenase (NADH) P2/A2: dmpM, lapM; phenol/toluene 2-monooxygenase (NADH) P4/A4: dmpO, lapO; phenol/toluene 2-monooxygenase (NADH) P5/A5: dmpP, lapP; phenol/toluene 2-monooxygenase (NADH) P0/A0: dmpK, lapK.

[Trans-cinnamate degradation, trans-cinnamate => acetyl-CoA (module M00545, partly present)]
(1) trans-Cinnamate => cis-3-(3-Carboxyethenyl)-3,5-cyclohexadiene-1,2-diol. Reaction R06783. No gene is listed for this step.
(2) cis-3-(3-Carboxyethenyl)-3,5-cyclohexadiene-1,2-diol => trans-2,3-Dihydroxycinnamate. Reaction R06785. No gene is listed for this step.
(3) From the substrate of step 1: trans-Cinnamate => trans-3-Hydroxycinnamate. Reaction R06781. No gene is listed for this step.
(4) trans-3-Hydroxycinnamate => trans-2,3-Dihydroxycinnamate. Reaction R06787. No gene is listed for this step.
(5) trans-2,3-Dihydroxycinnamate => 2-Hydroxy-6-ketononatrienedioate. trans-2,3-Dihydroxycinnamate + Oxygen <=> 2-Hydroxy-6-ketononatrienedioate (R06788, EC 1.13.11.16). Catalysed by 2,3-dihydroxyphenylpropionate 1,2-dioxygenase: mphB (Avin_15050).
(6) 2-Hydroxy-6-ketononatrienedioate => 2-Hydroxy-2,4-pentadienoate. 2-Hydroxy-6-ketononatrienedioate + H2O <=> 2-Hydroxy-2,4-pentadienoate + Fumarate (R06789, EC 3.7.1.14). Catalysed by 2-hydroxy-6-oxonona-2,4-dienedioate hydrolase: mphC (Avin_15080).
(7) 2-Hydroxy-2,4-pentadienoate => 4-Hydroxy-2-oxopentanoate. Reaction R02601 (mhpD, Avin_42150, xylJ, lapE), as in step 5 of module M00569.
(8) 4-Hydroxy-2-oxopentanoate => Acetaldehyde. Reaction R00750 (xylK, mphE, Avin_42120, lapG), as in step 6 of module M00569.
(9) Acetaldehyde => Acetyl-CoA. Reaction R00228 (xylQ, mhpF, Avin_42130, lapF), as in step 7 of module M00569.

[Further reactions]
  2-Oxo-2,3-dihydrofuran-5-acetate => 3-Oxoadipate. 2-Oxo-2,3-dihydrofuran-5-acetate + H2O <=> 3-Oxoadipate (R02991, EC 3.1.1.24). Catalysed by 3-oxoadipate enol-lactonase: pcaD (Avin_38180).
  Succinate + 2-Hydroxy-2,4-pentadienoate => 2-Hydroxy-6-oxonona-2,4-diene-1,9-dioate. 2-Hydroxy-2,4-pentadienoate + Succinate <=> 2-Hydroxy-6-oxonona-2,4-diene-1,9-dioate + H2O (R02603, EC 3.7.1.14). Catalysed by 2-hydroxy-6-oxonona-2,4-dienedioate hydrolase: mphC.
  Toluate => cis-1,2-Dihydroxy-4-methylcyclohexa-3,5-diene-1-carboxylate. Toluate + Oxygen + NADPH + H+ <=> cis-1,2-Dihydroxy-4-methylcyclohexa-3,5-diene-1-carboxylate + NADP+ (R05291, EC 1.14.12.-). Catalysed by benzoate/toluate 1,2-dioxygenase subunit alpha: benA; benzoate/toluate 1,2-dioxygenase subunit beta: benB; benzoate/toluate 1,2-dioxygenase reductase component: benC.
  cis-1,2-Dihydroxy-4-methylcyclohexa-3,5-diene-1-carboxylate => 4-Methylcatechol. cis-1,2-Dihydroxy-4-methylcyclohexa-3,5-diene-1-carboxylate + NADP+ <=> 4-Methylcatechol + CO2 + NADPH + H+ (R05293, EC 1.3.1.67). Catalysed by dihydroxycyclohexadiene carboxylate dehydrogenase: benD.
  3,4-Dihydroxybenzoate => 3-Carboxy-cis,cis-muconate. 3,4-Dihydroxybenzoate + Oxygen <=> 3-Carboxy-cis,cis-muconate (R01631, EC 1.13.11.3). Catalysed by protocatechuate 3,4-dioxygenase, alpha subunit: pcaG (Avin_38250); protocatechuate 3,4-dioxygenase, beta subunit: pcaH (Avin_38260).
  3-Carboxy-cis,cis-muconate => 2-Carboxy-2,5-dihydro-5-oxofuran-2-acetate. 2-Carboxy-2,5-dihydro-5-oxofuran-2-acetate <=> 3-Carboxy-cis,cis-muconate (R03307, EC 5.5.1.2). Catalysed by 3-carboxy-cis,cis-muconate cycloisomerase: Avin_21250, pcaB (Avin_38190).
  2-Carboxy-2,5-dihydro-5-oxofuran-2-acetate => 2-Oxo-2,3-dihydrofuran-5-acetate. 2-Carboxy-2,5-dihydro-5-oxofuran-2-acetate <=> 2-Oxo-2,3-dihydrofuran-5-acetate + CO2 (R03470, EC 4.1.1.44). Catalysed by 4-carboxymuconolactone decarboxylase: Avin_02340, Avin_32360, pcaC (Avin_38170), Avin_41770.
  4-Hydroxybenzoate => 3,4-Dihydroxybenzoate. 4-Hydroxybenzoate + Oxygen + NADPH + H+ <=> 3,4-Dihydroxybenzoate + NADP+ + H2O (R01298, EC 1.14.13.2). Catalysed by p-hydroxybenzoate 3-monooxygenase: pobA (Avin_14390).
  Benzoate => (1R,6S)-1,6-Dihydroxycyclohexa-2,4-diene-1-carboxylate. Benzoate + NADPH + H+ + Oxygen <=> (1R,6S)-1,6-Dihydroxycyclohexa-2,4-diene-1-carboxylate + NADP+ (R05622, EC 1.14.12.10). Catalysed by benzoate/toluate 1,2-dioxygenase subunit alpha: benA; benzoate/toluate 1,2-dioxygenase subunit beta: benB; benzoate/toluate 1,2-dioxygenase reductase component: benC.
  2,3-Dihydroxytoluene => 2-Hydroxy-6-keto-2,4-heptadienoate. 2,3-Dihydroxytoluene + Oxygen <=> 2-Hydroxy-6-keto-2,4-heptadienoate (R04089, EC 1.13.11.2). Catalysed by catechol 2,3-dioxygenase: xylE, dmpB, lapB.
  Toluene => o-Cresol. Toluene + Oxygen + NADH + H+ <=> o-Cresol + NAD+ + H2O (R03560, EC 1.14.13.243). Catalysed by phenol/toluene 2-monooxygenase (NADH) P3/A3: dmpN, lapN; phenol/toluene 2-monooxygenase (NADH) P1/A1: dpmL, lapL; phenol/toluene 2-monooxygenase (NADH) P2/A2: dmpM, lapM; phenol/toluene 2-monooxygenase (NADH) P4/A4: dmpO, lapO; phenol/toluene 2-monooxygenase (NADH) P5/A5: dmpP, lapP; phenol/toluene 2-monooxygenase (NADH) P0/A0: dmpK, lapK.
  o-Cresol => 2,3-Dihydroxytoluene. o-Cresol + Oxygen + NADH + H+ <=> 2,3-Dihydroxytoluene + NAD+ + H2O (R03608, EC 1.14.13.243). Catalysed by phenol/toluene 2-monooxygenase (NADH) P3/A3: dmpN, lapN; phenol/toluene 2-monooxygenase (NADH) P1/A1: dpmL, lapL; phenol/toluene 2-monooxygenase (NADH) P2/A2: dmpM, lapM; phenol/toluene 2-monooxygenase (NADH) P4/A4: dmpO, lapO; phenol/toluene 2-monooxygenase (NADH) P5/A5: dmpP, lapP; phenol/toluene 2-monooxygenase (NADH) P0/A0: dmpK, lapK.
  Phenol => 4-Hydroxybenzoate. 4-Hydroxybenzoate <=> Phenol + CO2 (R01238, EC 4.1.1.61). Catalysed by flavin prenyltransferase: ubiX (Avin_08040).
  3-Vinylcatechol => 2-Hydroxy-6-oxoocta-2,4,7-trienoate. 3-Vinylcatechol + Oxygen <=> 2-Hydroxy-6-oxoocta-2,4,7-trienoate (R05404, EC 1.13.11.2). Catalysed by catechol 2,3-dioxygenase: xylE, dmpB, lapB.
  Ethylbenzene => cis-1,2-Dihydro-3-ethylcatechol. Ethylbenzene + Oxygen + NADH + H+ <=> cis-1,2-Dihydro-3-ethylcatechol + NAD+ (R05440, EC 1.14.12.-). Catalysed by ethylbenzene dioxygenase subunit alpha: Avin_42190; ethylbenzene dioxygenase subunit beta: Avin_42180; ethylbenzene dioxygenase ferredoxin component: Avin_42200.
  2-Hydroxy-6-oxo-octa-2,4-dienoate => Propanoate + 2-Hydroxy-2,4-pentadienoate. 2-Hydroxy-6-oxo-octa-2,4-dienoate + H2O <=> 2-Hydroxy-2,4-pentadienoate + Propanoate (R05366, EC 3.7.1.-). Catalysed by 2-hydroxy-6-oxo-octa-2,4-dienoate hydrolase: Avin_42230.
  3-(2,3-Dihydroxyphenyl)propanoate => 2-Hydroxy-6-oxonona-2,4-diene-1,9-dioate. 3-(2,3-Dihydroxyphenyl)propanoate + Oxygen <=> 2-Hydroxy-6-oxonona-2,4-diene-1,9-dioate (R04376, EC 1.13.11.16). Catalysed by 2,3-dihydroxyphenylpropionate 1,2-dioxygenase: mphB.
  1-Hydroxymethylnaphthalene => 1-Naphthaldehyde. 1-Hydroxymethylnaphthalene + NAD+ <=> 1-Naphthaldehyde + NADH + H+ (R06917, EC 1.1.1.1). Catalysed by S-(hydroxymethyl)glutathione dehydrogenase / alcohol dehydrogenase: Avin_38750; alcohol dehydrogenase, propanol-preferring: Avin_00880, Avin_07960; alcohol dehydrogenase: Avin_07980.
  (2-Naphthyl)methanol => 2-Naphthaldehyde. (2-Naphthyl)methanol + NAD+ <=> 2-Naphthaldehyde + NADH + H+ (R06927, EC 1.1.1.1). Catalysed by S-(hydroxymethyl)glutathione dehydrogenase / alcohol dehydrogenase: Avin_38750; alcohol dehydrogenase, propanol-preferring: Avin_00880, Avin_07960; alcohol dehydrogenase: Avin_07980.
  2-Fluorobenzoate => 6-Fluorocyclohexadiene-cis,cis-1,2-diol-1-carboxylate. 2-Fluorobenzoate + NADH + H+ + Oxygen <=> 6-Fluorocyclohexadiene-cis,cis-1,2-diol-1-carboxylate + NAD+ (R08101, EC 1.14.12.10). Catalysed by benzoate/toluate 1,2-dioxygenase subunit alpha: benA; benzoate/toluate 1,2-dioxygenase subunit beta: benB; benzoate/toluate 1,2-dioxygenase reductase component: benC.
  3-Fluorobenzoate => 5-Fluorocyclohexadiene-cis,cis-1,2-diol-1-carboxylate. 3-Fluorobenzoate + NADH + H+ + Oxygen <=> 5-Fluorocyclohexadiene-cis,cis-1,2-diol-1-carboxylate + NAD+ (R08109, EC 1.14.12.10). Catalysed by benzoate/toluate 1,2-dioxygenase subunit alpha: benA; benzoate/toluate 1,2-dioxygenase subunit beta: benB; benzoate/toluate 1,2-dioxygenase reductase component: benC.
  5-Fluorocyclohexadiene-cis,cis-1,2-diol-1-carboxylate => 4-Fluorocatechol. 5-Fluorocyclohexadiene-cis,cis-1,2-diol-1-carboxylate + NAD+ <=> 4-Fluorocatechol + NADH + CO2 + H+ (R08112, EC 1.3.1.25). Catalysed by dihydroxycyclohexadiene carboxylate dehydrogenase: benD.
  4-Fluorobenzoate => 4-Fluorocyclohexadiene-cis,cis-1,2-diol-1-carboxylate. 4-Fluorobenzoate + NADH + H+ + Oxygen <=> 4-Fluorocyclohexadiene-cis,cis-1,2-diol-1-carboxylate + NAD+ (R08110, EC 1.14.12.10). Catalysed by benzoate/toluate 1,2-dioxygenase subunit alpha: benA; benzoate/toluate 1,2-dioxygenase subunit beta: benB; benzoate/toluate 1,2-dioxygenase reductase component: benC.
  4-Fluorocyclohexadiene-cis,cis-1,2-diol-1-carboxylate => 4-Fluorocatechol. 4-Fluorocyclohexadiene-cis,cis-1,2-diol-1-carboxylate + NAD+ <=> 4-Fluorocatechol + NADH + CO2 + H+ (R08113, EC 1.3.1.25). Catalysed by dihydroxycyclohexadiene carboxylate dehydrogenase: benD.

[Modules complete in this genome]
  Benzene degradation, benzene => catechol (M00548)
  Benzoate degradation, benzoate => catechol / methylbenzoate => methylcatechol (M00551)
  Catechol meta-cleavage, catechol => acetyl-CoA / 4-methylcatechol => propanoyl-CoA (M00569)
